Glycine, serine and threonine metabolism in Clostridium sp. SN20
Subsystem of 1776383.0 (lanl/friendlyNets), a genome-scale metabolic model of Clostridium sp. SN20. It holds 21 reactions and 24 genes.
The model file names no subsystems; reactions are grouped by the subsystem or pathway that their identifiers have in BiGG, VMH, KEGG or MetaCyc, so a group may be only a fragment of its pathway.

- Dihydrolipolprotein + NAD ⇌ Lipoylprotein + NADH + H+ in the cytosol. dihydrolipoylprotein:NAD+ oxidoreductase (EC 1.8.1.4), encoded by WP_268061223.1.
- ATP + L-Aspartate ⇌ 4-Phospho-L-aspartate + ADP in the cytosol. ATP:L-aspartate 4-phosphotransferase (EC 2.7.2.4), encoded by WP_268060660.1 or WP_268061330.1 or WP_268061539.1.
- NADPH + H+ + 4-Phospho-L-aspartate → NADP + Phosphate + L-Aspartate4-semialdehyde in the cytosol. L-Aspartate-4-semialdehyde:NADP+ oxidoreductase (phosphorylating) (EC 1.2.1.11), encoded by WP_268062809.1.
- L-Homoserine + NAD ⇌ NADH + H+ + L-Aspartate4-semialdehyde in the cytosol. L-Homoserine:NAD+ oxidoreductase (EC 1.1.1.3), encoded by WP_268060588.1.
- NADP + L-Homoserine ⇌ NADPH + H+ + L-Aspartate4-semialdehyde in the cytosol. L-Homoserine:NADP+ oxidoreductase (EC 1.1.1.3), encoded by WP_268060588.1.
- Glycerate + ATP → 3-Phosphoglycerate + ADP + H+ in the cytosol. ATP:(R)-glycerate 3-phosphotransferase (EC 2.7.1.31), encoded by WP_268059547.1.
- NAD + 3-Phosphoglycerate ⇌ 3-Phosphonooxypyruvate + NADH + H+ in the cytosol. 3-Phospho-D-glycerate:NAD+ 2-oxidoreductase (EC 1.1.1.95), encoded by WP_268062632.1 or WP_268059491.1.
- Sarcosine + H2O + O2 → Formaldehyde + H2O2 + Glycine in the cytosol. Sarcosine:oxygen oxidoreductase (demethylating) (EC 1.5.3.1), encoded by WP_268063050.1.
- H2O + Glycine + 5-10-Methylenetetrahydrofolate ⇌ Tetrahydrofolate + L-Serine in the cytosol. 5,10-Methylenetetrahydrofolate:glycine hydroxymethyltransferase (EC 2.1.2.1), encoded by WP_268060986.1.
- L-Serine → Pyruvate + NH3 in the cytosol. L-serine ammonia-lyase (EC 4.2.1.13, 4.3.1.17, 4.3.1.19), encoded by WP_268061173.1 or (WP_268060028.1 and WP_268059912.1).
- L-Serine + Indoleglycerol phosphate → H2O + L-Tryptophan + Glyceraldehyde3-phosphate in the cytosol. L-serine hydro-lyase [adding 1-C-(indol-3-yl)glycerol 3-phosphate; L-tryptophan and glyceraldehyde-3-phosphate-forming] (EC 4.2.1.20), encoded by WP_268063044.1.
- L-Serine + Homocysteine → H2O + (2R)-2-azaniumyl-4-{[(2R)-2-azaniumyl-2-carboxylatoethyl]sulfanyl}butanoate in the cytosol. L-serine hydro-lyase (adding homocysteine; L-cystathionine-forming) (EC 4.2.1.22), no gene assigned.
- L-Threonine ⇌ Glycine + Acetaldehyde in the cytosol. L-threonine acetaldehyde-lyase (glycine-forming) (EC 4.1.2.5), encoded by WP_268059890.1.
- L-Allothreonine ⇌ Glycine + Acetaldehyde in the cytosol. L-Allothreonine acetaldehyde-lyase (EC 4.1.2.48, 4.1.2.49, 4.1.2.5), encoded by WP_268059890.1.
- Glycine + H+ + Succinyl-CoA → CoA + CO2 + 5-Aminolevulinate in the cytosol. Succinyl-CoA:glycine C-succinyl-transferase(decarboxylating) (EC 2.3.1.37), no gene assigned.
- ATP + L-Homoserine → O-Phospho-L-homoserine + ADP + H+ in the cytosol. ATP:L-homoserine O-phosphotransferase (EC 2.7.1.39), encoded by WP_268062963.1.
- H2O + O-Phospho-L-homoserine → Phosphate + L-Threonine in the cytosol. O-phospho-L-homoserine phosphate-lyase (adding water;L-threonine-forming) (EC 4.2.3.1, 4.2.99.2), encoded by WP_268060587.1.
- L-Threonine → 2-Oxobutyrate + NH3 in the cytosol. L-threonine ammonia-lyase (2-oxobutanoate-forming) (EC 4.3.1.19), encoded by WP_268061173.1.
- phosphoserine + H2O → Phosphate + L-Serine in the cytosol. O-phospho-L-serine phosphohydrolase (EC 3.1.3.3), encoded by WP_268061548.1 or WP_268061960.1.
- D-Serine → NH3 + Pyruvate in the cytosol. D-serine ammonia-lyase (EC 4.3.1.18), encoded by WP_268059522.1.
- NAD + Choline ⇌ Betaine aldehyde + NADH + H+ in the cytosol. choline dehydrogenase (EC 1.1.1.1), encoded by WP_268060858.1 or WP_268061595.1 or WP_268063079.1.